One subsystem of Path2Models BMID000000141587, a genome-scale metabolic model of Corynebacterium diphtheriae (strain BH8): 30 reactions and 33 genes.
The model assigns no subsystems; reactions are grouped by the KEGG pathway of their KEGG reaction, so a group may be only a fragment of its pathway. Arrows are two-way because the pipeline did not curate directions.

reaction | equation | compartment | EC | gene rule | PMID
2-(Nomega-L-arginino)succinate arginine-lyase (fumarate-forming) | L-argininium(1+) + fumarate(2-) <=> (N(omega)-L-arginino)succinate(1-) | intracellular | 4.3.2.1 | CDBH8_1156 or MetaCyc_GHAI_1184_MONOMER | -
L-Citrulline:L-aspartate ligase (AMP-forming) | H(+) + diphosphate(3-) + AMP + (N(omega)-L-arginino)succinate(1-) <=> L-citrulline zwitterion + ATP + L-aspartate(1-) | intracellular | 6.3.4.5 | CDBH8_1155 or MetaCyc_GHAI_1183_MONOMER | -
Carbamoyl-phosphate:L-ornithine carbamoyltransferase | H(+) + L-citrulline zwitterion + phosphate <=> L-ornithinium(1+) + carbamoyl phosphate(2-) | intracellular | 2.1.3.3 | CDBH8_1153 or MetaCyc_GHAI_1181_MONOMER | -
N2-Acetyl-L-ornithine:L-glutamate N-acetyltransferase | L-ornithinium(1+) + N-acetyl-L-glutamate(2-) <=> N(2)-acetyl-L-ornithine zwitterion + L-glutamate | intracellular | 2.3.1.35 | CDBH8_1150 or MetaCyc_GHAI_1178_MONOMER | -
N2-Acetyl-L-ornithine amidohydrolase | H2O + N(2)-acetyl-L-ornithine zwitterion <=> L-ornithinium(1+) + acetate | intracellular | 3.5.1.14, 3.5.1.16 | CDBH8_1150 or MetaCyc_GHAI_400_MONOMER | -
N2-Acetyl-L-ornithine:2-oxoglutarate aminotransferase | 2-oxoglutarate + N(2)-acetyl-L-ornithine zwitterion <=> 2-acetamido-5-oxopentanoate + L-glutamate | intracellular | 2.6.1.11 | MetaCyc_GHAI_1180_MONOMER | -
N-acetyl-L-glutamate-5-semialdehyde:NADP+ 5-oxidoreductase (phosphrylating) | H(+) + N-acetyl-L-gamma-glutamyl phosphate(3-) + NADPH <=> 2-acetamido-5-oxopentanoate + NADP(+) + phosphate | intracellular | 1.2.1.38 | CDBH8_1149 or MetaCyc_GHAI_1177_MONOMER | -
L-Glutamate:NADP+ oxidoreductase (deaminating) | H2O + NADP(+) + L-glutamate <=> H(+) + NH4(+) + 2-oxoglutarate + NADPH | intracellular | 1.4.1.13, 1.4.1.2, 1.4.1.3, 1.4.1.4 | CDBH8_1534 or MetaCyc_GHAI_1571_MONOMER | -
L-glutamate:NAD+ oxidoreductase (deaminating) | H2O + NAD(+) + L-glutamate <=> H(+) + NADH(2-) + NH4(+) + 2-oxoglutarate | intracellular | 1.4.1.2, 1.4.1.3, 1.4.1.4 | CDBH8_1534 or MetaCyc_GHAI_1571_MONOMER | -
L-Proline:NAD+ 5-oxidoreductase | H(+) + H(+) + NADH(2-) + (S)-1-pyrroline-5-carboxylate <=> L-proline + NAD(+) | intracellular | 1.5.1.2, 1.5.99.8 | CDBH8_0333 | -
trans-4-Hydroxy-L-proline:NAD+ 5-oxidoreductase | H(+) + H(+) + NADH(2-) + 1-pyrroline-3-hydroxy-5-carboxylate <=> NAD(+) + trans-4-hydroxy-L-proline zwitterion | intracellular | 1.5.1.12, 1.5.1.2 | CDBH8_0333 | -
trans-4-Hydroxy-L-proline:NADP+ 5-oxidoreductase | H(+) + H(+) + NADPH + 1-pyrroline-3-hydroxy-5-carboxylate <=> NADP(+) + trans-4-hydroxy-L-proline zwitterion | intracellular | 1.5.1.12, 1.5.1.2 | CDBH8_0333 | -
trans-4-Hydroxy-L-proline:(acceptor) oxidoreductase | H(+) + FADH2 + 1-pyrroline-3-hydroxy-5-carboxylate <=> trans-4-hydroxy-L-proline zwitterion + FAD | intracellular | 1.5.-.-, 1.5.1.12, 1.5.99.8 | CDBH8_0333 | -
L-Proline:NADP+ 5-oxidoreductase | 2 H(+) + (S)-1-pyrroline-5-carboxylate + NADPH <=> L-proline + NADP(+) | intracellular | 1.5.1.2 | CDBH8_0333 or MetaCyc_GHAI_346_MONOMER | -
L-glutamate-5-semialdehyde:NADP+ 5-oxidoreductase (phosphorylating) | H(+) + L-gamma-glutamyl phosphate(2-) + NADPH <=> L-glutamic 5-semialdehyde zwitterion + NADP(+) + phosphate | intracellular | 1.2.1.41 | CDBH8_1748 or MetaCyc_GHAI_1788_MONOMER | -
R03314 | H(+) + H2O + (S)-1-pyrroline-5-carboxylate <=> L-glutamic 5-semialdehyde zwitterion | intracellular | - | - | -
L-proline:(acceptor) oxidoreductase | H(+) + AH2 + (S)-1-pyrroline-5-carboxylate <=> L-proline + an oxidized electron acceptor | intracellular | 1.5.99.8 | CDBH8_0333 | -
N4-Acetylaminobutanal:NAD+ oxidoreductase | 2 H(+) + NADH(2-) + 4-acetamidobutanoate <=> 4-acetamidobutanal + H2O + NAD(+) | intracellular | 1.2.1.3 | MetaCyc_GHAI_2130_MONOMER or MetaCyc_GHAI_2387_MONOMER | -
N-succinyl-L-glutamate 5-semialdehyde:NAD+ oxidoreductase | 2 H(+) + NADH(2-) + N-(3-carboxylatopropanoyl)-L-glutamate(3-) <=> N-succinyl-L-glutamic 5-semialdehyde(2-) + H2O + NAD(+) | intracellular | 1.2.1.71 | MetaCyc_GHAI_2130_MONOMER or MetaCyc_GHAI_2387_MONOMER | -
L-Glutamate:ammonia ligase (ADP-forming) | H(+) + L-glutamine zwitterion + ADP + phosphate <=> NH4(+) + ATP + L-glutamate | intracellular | 6.3.1.2 | CDBH8_1630 or CDBH8_1644 or MetaCyc_GHAI_1667_MONOMER or MetaCyc_GHAI_1681_MONOMER | -
acetyl-CoA:L-glutamate N-acetyltransferase | H(+) + CoA + N-acetyl-L-glutamate(2-) <=> acetyl-CoA(4-) + L-glutamate | intracellular | 2.1.4.1, 2.3.1.1 | CDBH8_1150 or MetaCyc_GHAI_1178_MONOMER | -
ATP:L-glutamate 5-phosphotransferase | ATP + L-glutamate <=> L-gamma-glutamyl phosphate(2-) + ADP | intracellular | 2.7.2.11 | CDBH8_1749 or MetaCyc_GHAI_1789_MONOMER | -
L-Glutamine amidohydrolase | H2O + L-glutamine zwitterion <=> NH4(+) + L-glutamate | intracellular | 1.4.1.13, 1.4.7.1, 3.5.1.2, 3.5.1.38, 4.3.3.6, 6.3.5.4, 6.3.5.5 | CDBH8_1630 or CDBH8_1644 or MetaCyc_GHAI_1341_MONOMER or MetaCyc_GHAI_1342_MONOMER or MetaCyc_GHAI_1653_MONOMER | -
4-Guanidinobutanamide amidohydrolase | H2O + 4-guanidiniumylbutanamide(1+) <=> 4-guanidinobutanoic acid zwitterion + NH4(+) | intracellular | 3.5.1.4 | MetaCyc_GHAI_2288_MONOMER | -
4-Guanidinobutanoate amidinohydrolase | urea + 4-aminobutanoate <=> 4-guanidinobutanoic acid zwitterion + H2O | intracellular | 3.5.3.7 | - | -
Carbon-dioxide:ammonia ligase (ADP-forming,carbamate-phosphorylating) | 3 H(+) + carbamoyl phosphate(2-) + 2 ADP + phosphate <=> CO(2) + NH4(+) + H2O + 2 ATP | intracellular | 6.3.4.16 | MetaCyc_GHAI_1341_MONOMER or MetaCyc_GHAI_1342_MONOMER | -
L-Arginine:oxygen 2-oxidoreductase (decarboxylating) | dioxygen + L-argininium(1+) <=> CO(2) + H2O + 4-guanidiniumylbutanamide(1+) | intracellular | 1.13.12.1 | - | -
ATP:carbamate phosphotransferase | 2 H(+) + carbamoyl phosphate(2-) + ADP <=> CO(2) + NH4(+) + ATP | intracellular | 2.7.2.2 | - | -
ATP:N-acetyl-L-glutamate 5-phosphotransferase | ATP + N-acetyl-L-glutamate(2-) <=> N-acetyl-L-gamma-glutamyl phosphate(3-) + ADP | intracellular | 2.7.2.8 | CDBH8_1151 or MetaCyc_GHAI_1179_MONOMER | -
D-4-Hydroxy-2-oxoglutarate glyoxylate-lyase | pyruvate + glyoxylate <=> D-4-hydroxy-2-oxoglutarate | intracellular | 4.1.1.3, 4.1.2.14, 4.1.3.16 | CDBH8_0728 | -

Genes: CDBH8_1155, MetaCyc_GHAI_1183_MONOMER, CDBH8_1156, MetaCyc_GHAI_1184_MONOMER, CDBH8_1534, MetaCyc_GHAI_1571_MONOMER, CDBH8_1630, CDBH8_1644, MetaCyc_GHAI_1667_MONOMER, MetaCyc_GHAI_1681_MONOMER, CDBH8_1153, MetaCyc_GHAI_1181_MONOMER, CDBH8_1150, MetaCyc_GHAI_1178_MONOMER, CDBH8_1151, MetaCyc_GHAI_1179_MONOMER, CDBH8_1149, MetaCyc_GHAI_1177_MONOMER, CDBH8_0333, MetaCyc_GHAI_346_MONOMER, CDBH8_0728, CDBH8_1749, MetaCyc_GHAI_1789_MONOMER, CDBH8_1748, MetaCyc_GHAI_1788_MONOMER, MetaCyc_GHAI_1341_MONOMER, MetaCyc_GHAI_1342_MONOMER, MetaCyc_GHAI_1653_MONOMER, MetaCyc_GHAI_400_MONOMER, MetaCyc_GHAI_1180_MONOMER, MetaCyc_GHAI_2130_MONOMER, MetaCyc_GHAI_2387_MONOMER, MetaCyc_GHAI_2288_MONOMER

Subsystem: Arginine and proline metabolism